Organism: Homo sapiens
Category: Metabolic

## Reactions and transport
1. NADH + Dihydroxyacetone phosphate + Hydrogen Ion => NAD + Glycerol 3-phosphate; enzyme: Glycerol-3-phosphate dehydrogenase [NAD(+)], cytoplasmic (GPD1)
2. Gondoyl-CoA + Glycerol 3-phosphate => Coenzyme A + LPA(20:1(11Z)/0:0); enzyme: Glycerol-3-phosphate acyltransferase 1, mitochondrial (GPAM)
3. LPA(20:1(11Z)/0:0) + Eicosatetraenoyl-CoA => Coenzyme A + PA(20:1(11Z)/20:4(8Z,11Z,14Z,17Z)); enzyme: 1-acyl-sn-glycerol-3-phosphate acyltransferase alpha (AGPAT1)
4. Water + PA(20:1(11Z)/20:4(8Z,11Z,14Z,17Z)) => DG(20:1(11Z)/20:4(8Z,11Z,14Z,17Z)/0:0) + Phosphate; enzyme: Phosphatidate phosphatase LPIN1 (LPIN1)
5. DG(20:1(11Z)/20:4(8Z,11Z,14Z,17Z)/0:0) + alpha-Linolenoyl-CoA => Coenzyme A + TG(20:1(11Z)/20:4(8Z,11Z,14Z,17Z)/18:3(9Z,12Z,15Z)); enzyme: Diacylglycerol O-acyltransferase 1 (DGAT1)

## Linked pathways
Glycolysis via Dihydroxyacetone phosphate

## Proteins
Glycerol-3-phosphate acyltransferase 1, mitochondrial (GPAM, Q9HCL2); Glycerol-3-phosphate dehydrogenase [NAD(+)], cytoplasmic (GPD1, P21695); 1-acyl-sn-glycerol-3-phosphate acyltransferase alpha (AGPAT1, Q99943); Diacylglycerol O-acyltransferase 1 (DGAT1, O75907); Phosphatidate phosphatase LPIN1 (LPIN1, Q14693)

## Metabolites
Coenzyme A; DG(20:1(11Z)/20:4(8Z,11Z,14Z,17Z)/0:0); Dihydroxyacetone phosphate; Eicosatetraenoyl-CoA; Glycerol 3-phosphate; Gondoyl-CoA; Hydrogen Ion; LPA(20:1(11Z)/0:0); NAD; NADH; PA(20:1(11Z)/20:4(8Z,11Z,14Z,17Z)); Phosphate; TG(20:1(11Z)/20:4(8Z,11Z,14Z,17Z)/18:3(9Z,12Z,15Z)); Water; alpha-Linolenoyl-CoA

## Description
A triglyceride (TG, triacylglycerol, TAG, or triacylglyceride) is an ester derived from glycerol and three fatty acids. Triglycerides are the main constituents of body fat in humans and other animals, as well as vegetable fat. They are also present in the blood to enable the bidirectional transference of adipose fat and blood glucose from the liver, and are a major component of human skin oils. (Wikipedia) De novo biosynthesis of triglycerides is also known as the phosphatidic acid pathway, and it is mainly associated with the liver and adipose tissue. All membrane-localized enzymes are coloured dark green in the image. First, dihydroxyacetone phosphate (or glycerone phosphate) from glycolysis is used by the cytosolic enzyme glycerol-3-phosphate dehydrogenase [NAD(+)] to synthesize sn-glycerol 3-phosphate. Second, the mitochondrial outer membrane enzyme glycerol-3-phosphate acyltransferase esterifies an acyl-group to the sn-1 position of sn-glycerol 3-phosphate to form 1-acyl-sn-glycerol 3-phosphate (lysophosphatidic acid or LPA). The next three steps are localized to the endoplasmic reticulum membrane. The enzyme 1-acyl-sn-glycerol-3-phosphate acyltransferase converts LPA into phosphatidic acid (1,2-diacyl-sn-glycerol 3-phosphate) by esterifying an acyl-group to the sn-2 position of the glycerol backbone. Next, magnesium-dependent phosphatidate phosphatase catalyzes the conversion of phosphatidic acid into diacylglycerol. Last, the enzyme diacylglycerol O-acyltransferase synthesizes triacylglycerol from diacylglycerol and a fatty acyl-CoA.

## References
PMID 18238778, PMID 21873652, PMID 16214399, PMID 8944226, PMID 24549054, PMID 7772607, PMID 14702039, PMID 17974005

Pathway: De Novo Triacylglycerol Biosynthesis TG(20:1(11Z)/20:4(8Z,11Z,14Z,17Z)/18:3(9Z,12Z,15Z)) (SMP0022940, PW023815)